Folate biosynthesis in Neisseria meningitidis serogroup B / serotype 15 (strain H44/76)
Subsystem of Path2Models BMID000000142362, a genome-scale metabolic model of Neisseria meningitidis serogroup B / serotype 15 (strain H44/76). It holds 19 reactions and 9 genes.
The model assigns no subsystems; reactions are grouped by the KEGG pathway of their KEGG reaction, so a group may be only a fragment of its pathway. Arrows are two-way because the pipeline did not curate directions.

- H(+) + NADH(2-) + folate ⇌ dihydrofolate(2-) + NAD(+) in the intracellular. dihydrofolate:NAD+ oxidoreductase (EC 1.5.1.3), encoded by NMBH4476_0303.
- H(+) + NADH(2-) + dihydrofolate(2-) ⇌ (6S)-5,6,7,8-tetrahydrofolate + NAD(+) in the intracellular. 5,6,7,8-tetrahydrofolate:NAD+ oxidoreductase (EC 1.5.1.3), encoded by NMBH4476_0303.
- 2 H(+) + 2 NADH(2-) + folate ⇌ (6S)-5,6,7,8-tetrahydrofolate + 2 NAD(+) in the intracellular. 5,6,7,8-tetrahydrofolate:NAD+ oxidoreductase (EC 1.5.1.3), encoded by NMBH4476_0303.
- H(+) + dihydrofolate(2-) + NADPH ⇌ NADP(+) + (6S)-5,6,7,8-tetrahydrofolate in the intracellular. 5,6,7,8-tetrahydrofolate:NADP+ oxidoreductase (EC 1.5.1.3), encoded by NMBH4476_0303.
- H(+) + NADPH + folate ⇌ dihydrofolate(2-) + NADP(+) in the intracellular. dihydrofolate:NADP+ oxidoreductase (EC 1.5.1.3), encoded by NMBH4476_0303.
- H(+) + dihydrofolate(2-) + ADP + phosphate ⇌ ATP + L-glutamate + 7,8-dihydropteroate in the intracellular. 7,8-dihydropteroate:L-glutamate ligase (ADP-forming) (EC 6.3.2.12, 6.3.2.17), encoded by NMBH4476_1495.
- 2-Amino-4-hydroxy-6-hydroxymethyl-7,8-dihydropteridine diphosphate + 4-aminobenzoate ⇌ diphosphate(3-) + 7,8-dihydropteroate in the intracellular. 2-amino-4-hydroxy-6-hydroxymethyl-7,8-dihydropteridine-diphosphate:4-aminobenzoate 2-amino-4-hydroxydihydropteridine-6-methenyltransferase (EC 2.5.1.15), encoded by NMBH4476_0530.
- H2O + 7,8-dihydropteroate ⇌ 4-aminobenzoate + 2-amino-6-(hydroxymethyl)-7,8-dihydropteridin-4-ol in the intracellular. 2-amino-4-hydroxy-6-hydroxymethyl-7,8-dihydropteridine:4-aminobenzoate 2-amino-4-hydroxydihydropteridine-6-methenyltransferase (EC 2.5.1.15), encoded by NMBH4476_0530.
- H(+) + 2-Amino-4-hydroxy-6-hydroxymethyl-7,8-dihydropteridine diphosphate + AMP ⇌ ATP + 2-amino-6-(hydroxymethyl)-7,8-dihydropteridin-4-ol in the intracellular. ATP:2-amino-4-hydroxy-6-hydroxymethyl-7,8-dihydropteridine 6'-pyrophosphotransferase (EC 2.7.6.3), encoded by NMBH4476_1437.
- 7,8-dihydroneopterin ⇌ glycolaldehyde + 2-amino-6-(hydroxymethyl)-7,8-dihydropteridin-4-ol in the intracellular. 2-amino-4-hydroxy-6-(D-erythro-1,2,3-trihydroxypropyl)-7,8-dihydropteridine glycolaldehyde-lyase (EC 4.1.2.25), encoded by NMBH4476_1109.
- H(+) + pyruvate + 4-aminobenzoate ⇌ 4-amino-4-deoxychorismate(1-) in the intracellular. 4-amino-4-deoxychorismate pyruvate-lyase (EC 4.1.3.38), encoded by NMBH4476_1908.
- chorismate(2-) + L-glutamine zwitterion ⇌ 4-amino-4-deoxychorismate(1-) + L-glutamate in the intracellular. chorismate:L-glutamine aminotransferase (EC 2.6.1.85), encoded by NMBH4476_1908.
- Tetrahydrofolyl-[Glu](n) + ATP + L-glutamate ⇌ Tetrahydrofolyl-[Glu](n) + ADP + phosphate in the intracellular. Tetrahydrofolyl-[Glu](n):L-glutamate gamma-ligase (ADP-forming) (EC 6.3.2.17), encoded by NMBH4476_1495.
- ATP + (6S)-5,6,7,8-tetrahydrofolate + L-glutamate ⇌ a tetrahydrofolate-glutamate + ADP + phosphate in the intracellular. Tetrahydrofolate:L-glutamate gamma-ligase (ADP-forming) (EC 6.3.2.17), encoded by NMBH4476_1495.
- 2 H(+) + 2 NADPH + folate ⇌ 2 NADP(+) + (6S)-5,6,7,8-tetrahydrofolate in the intracellular. 5,6,7,8-tetrahydrofolate:NADP+ oxidoreductase (EC 1.5.1.3), encoded by NMBH4476_0303.
- 3 H(+) + 7-cyano-7-deazaguanine + 2 NADPH ⇌ 7-ammoniomethyl-7-deazaguanine + 2 NADP(+) in the intracellular. 7-aminomethyl-7-carbaguanine:NADP+ oxidoreductase (EC 1.7.1.13), encoded by NMBH4476_0312.
- H(+) + H2O + 7-cyano-7-deazaguanine + ADP + phosphate ⇌ NH4(+) + ATP + 7-carboxy-7-deazaguanine in the intracellular. 7-carboxy-7-carbaguanine:ammonia ligase (ADP-forming) (EC 6.3.4.20), encoded by NMBH4476_1666.
- H(+) + triphosphate(4-) + 6-pyruvoyl-5,6,7,8-tetrahydropterin ⇌ H(+) + 7,8-dihydroneopterin 3'-triphosphate(4-) in the intracellular. 2-amino-4-hydroxy-6-(erythro-1,2,3-trihydroxypropyl) dihydropteridine triphosphate lyase (EC 4.2.3.12), encoded by NMBH4476_1664.
- H(+) + H2O + 7,8-dihydroneopterin 3'-triphosphate(4-) ⇌ 2 H(+) + 6-carboxy-5,6,7,8-tetrahydropterin + triphosphate(4-) + acetaldehyde in the intracellular. 7,8-dihydroneopterin 3'-triphosphate acetaldehyde-lyase (6-carboxy-5,6,7,8-tetrahydropterin and triphosphate-forming) (EC 4.1.2.50), encoded by NMBH4476_1664.